# Biosynthesis of secondary metabolites - Vibrio rotiferianus (part 2 of 3)
KEGG pathway vro01110
Organism: Vibrio rotiferianus (Prokaryotes > Bacteria > other Gammaproteobacteria > Vibrio)
Derived from the reference map by orthology, which does not show that the pathway is active here.

Leucine biosynthesis, 2-oxoisovalerate => 2-oxoisocaproate (module M00432, complete in this genome)
2. alpha-Isopropylmalate <=> (2R,3S)-3-Isopropylmalate. alpha-Isopropylmalate <=> 2-Isopropylmaleate + H2O (R03968, EC 4.2.1.33). Catalysed by 3-isopropylmalate/(R)-2-methylmalate dehydratase large subunit: BSZ04_21560; 3-isopropylmalate/(R)-2-methylmalate dehydratase small subunit: BSZ04_21565. Then: (2R,3S)-3-Isopropylmalate <=> 2-Isopropylmaleate + H2O (R04001, EC 4.2.1.33). Catalysed by 3-isopropylmalate/(R)-2-methylmalate dehydratase large subunit: BSZ04_21560; 3-isopropylmalate/(R)-2-methylmalate dehydratase small subunit: BSZ04_21565.
3. (2R,3S)-3-Isopropylmalate => 4-Methyl-2-oxopentanoate. (2R,3S)-3-Isopropylmalate + NAD+ <=> (2S)-2-Isopropyl-3-oxosuccinate + NADH + H+ (R04426, EC 1.1.1.85). Catalysed by 3-isopropylmalate dehydrogenase: BSZ04_21555. Then: 4-Methyl-2-oxopentanoate + CO2 <=> (2S)-2-Isopropyl-3-oxosuccinate (R01652). Non-enzymatic.

Phenylalanine biosynthesis, chorismate => phenylpyruvate => phenylalanine (module M00024, complete in this genome)
1. Chorismate <=> Prephenate (R01715, EC 5.4.99.5). Catalysed by chorismate mutase / prephenate dehydratase: BSZ04_20735; chorismate mutase / prephenate dehydrogenase: tyrA (BSZ04_20770).
2. Prephenate <=> Phenylpyruvate. Prephenate <=> Phenylpyruvate + H2O + CO2 (R01373, EC 4.2.1.51, 4.2.1.91). Catalysed by cyclohexadienyl dehydratase: BSZ04_23435; chorismate mutase / prephenate dehydratase: BSZ04_20735.
3. Phenylpyruvate <=> L-Phenylalanine. L-Phenylalanine + 2-Oxoglutarate <=> Phenylpyruvate + L-Glutamate (R00694, EC 2.6.1.1, 2.6.1.57, 2.6.1.9). Catalysed by aspartate aminotransferase: BSZ04_08280; histidinol-phosphate aminotransferase: BSZ04_13540; aromatic-amino-acid transaminase: BSZ04_17000.

Cysteine biosynthesis, serine => cysteine (module M00021, complete in this genome)
1. L-Serine <=> O-Acetyl-L-serine. L-Serine + Acetyl-CoA <=> O-Acetyl-L-serine + CoA (R00586, EC 2.3.1.30). Catalysed by serine O-acetyltransferase: BSZ04_09160.
2. O-Acetyl-L-serine + Hydrogen sulfide <=> L-Cysteine. O-Acetyl-L-serine + Hydrogen sulfide <=> L-Cysteine + Acetate (R00897, EC 2.5.1.47). Catalysed by cysteine synthase: BSZ04_18450, BSZ04_19445.

C10-C20 isoprenoid biosynthesis, bacteria (module M00364, complete in this genome)
1. Dimethylallyl diphosphate + Isopentenyl diphosphate <=> Geranyl diphosphate. Dimethylallyl diphosphate + Isopentenyl diphosphate <=> Diphosphate + Geranyl diphosphate (R01658, EC 2.5.1.1). Catalysed by farnesyl diphosphate synthase: BSZ04_20075.
2. Geranyl diphosphate + Isopentenyl diphosphate <=> trans,trans-Farnesyl diphosphate. Geranyl diphosphate + Isopentenyl diphosphate <=> Diphosphate + trans,trans-Farnesyl diphosphate (R02003, EC 2.5.1.10). Catalysed by farnesyl diphosphate synthase: BSZ04_20075.
3. trans,trans-Farnesyl diphosphate + Isopentenyl diphosphate <=> Geranylgeranyl diphosphate. Reaction R02061. No gene is listed for this step.

Lysine biosynthesis, DAP aminotransferase pathway, aspartate => lysine (module M00527, partly present)
1. L-Aspartate <=> 4-Phospho-L-aspartate. Reaction R00480 (BSZ04_09815, BSZ04_10730, BSZ04_15285, BSZ04_21020, BSZ04_09540), as in step 1 of module M00018.
2. 4-Phospho-L-aspartate <=> L-Aspartate 4-semialdehyde. Reaction R02291 (BSZ04_12560, BSZ04_12835), as in step 2 of module M00018.
3. L-Aspartate 4-semialdehyde <=> (2S,4S)-4-Hydroxy-2,3,4,5-tetrahydrodipicolinate. L-Aspartate 4-semialdehyde + Pyruvate <=> (2S,4S)-4-Hydroxy-2,3,4,5-tetrahydrodipicolinate + H2O (R10147, EC 4.3.3.7). Catalysed by 4-hydroxy-tetrahydrodipicolinate synthase: BSZ04_12150.
4. (2S,4S)-4-Hydroxy-2,3,4,5-tetrahydrodipicolinate <=> 2,3,4,5-Tetrahydrodipicolinate. 2,3,4,5-Tetrahydrodipicolinate + NAD+ + H2O <=> (2S,4S)-4-Hydroxy-2,3,4,5-tetrahydrodipicolinate + NADH + H+ (R04198, EC 1.17.1.8). Catalysed by 4-hydroxy-tetrahydrodipicolinate reductase: BSZ04_21140. Alternatively: 2,3,4,5-Tetrahydrodipicolinate + NADP+ + H2O <=> (2S,4S)-4-Hydroxy-2,3,4,5-tetrahydrodipicolinate + NADPH + H+ (R04199, EC 1.17.1.8). Catalysed by 4-hydroxy-tetrahydrodipicolinate reductase: BSZ04_21140.
5. 2,3,4,5-Tetrahydrodipicolinate <=> LL-2,6-Diaminoheptanedioate. Reaction R07613. No gene is listed for this step.
6. LL-2,6-Diaminoheptanedioate <=> meso-2,6-Diaminoheptanedioate (R02735, EC 5.1.1.7). Catalysed by diaminopimelate epimerase: BSZ04_23870.
7. meso-2,6-Diaminoheptanedioate <=> L-Lysine. meso-2,6-Diaminoheptanedioate <=> L-Lysine + CO2 (R00451, EC 4.1.1.20). Catalysed by diaminopimelate decarboxylase: BSZ04_23865.

Photorespiration (module M00532, partly present)
1. D-Ribulose 1,5-bisphosphate <=> 2-Phosphoglycolate + 3-Phospho-D-glycerate. Reaction R03140. No gene is listed for this step.
2. 2-Phosphoglycolate <=> Glycolate. 2-Phosphoglycolate + H2O <=> Glycolate + Orthophosphate (R01334, EC 3.1.3.18). Catalysed by phosphoglycolate phosphatase: BSZ04_09360.
3. Glycolate + Oxygen <=> Glyoxylate + Hydrogen peroxide. Reaction R00475. No gene is listed for this step.
4. Hydrogen peroxide <=> Oxygen. 2 Hydrogen peroxide <=> Oxygen + 2 H2O (R00009, EC 1.11.1.6). Catalysed by catalase: BSZ04_06705.
5. From the product of step 3: Glyoxylate + L-Glutamate <=> 2-Oxoglutarate + Glycine. Glycine + 2-Oxoglutarate <=> Glyoxylate + L-Glutamate (R00372, EC 2.6.1.44, 2.6.1.-). Catalysed by alanine-glyoxylate transaminase / serine-glyoxylate transaminase / serine-pyruvate transaminase: BSZ04_09825; 2-aminoadipate transaminase: BSZ04_06260.
* Alternative to step 5: Glyoxylate => Glycine. L-Alanine + Glyoxylate <=> Pyruvate + Glycine (R00369, EC 2.6.1.44, 2.6.1.-). Catalysed by alanine-glyoxylate transaminase / serine-glyoxylate transaminase / serine-pyruvate transaminase: BSZ04_09825; 2-aminoadipate transaminase: BSZ04_06260.
6. Glycine <=> L-Serine. 5,10-Methylenetetrahydrofolate + Glycine + H2O <=> Tetrahydrofolate + L-Serine (R00945, EC 2.1.2.1). Catalysed by glycine hydroxymethyltransferase: glyA (BSZ04_08800), glyA (BSZ04_19945).
7. L-Serine + Glyoxylate <=> Hydroxypyruvate + Glycine (R00588, EC 2.6.1.45). Catalysed by alanine-glyoxylate transaminase / serine-glyoxylate transaminase / serine-pyruvate transaminase: BSZ04_09825.
8. Hydroxypyruvate <=> D-Glycerate. D-Glycerate + NAD+ <=> Hydroxypyruvate + NADH + H+ (R01388, EC 1.1.1.29). Catalysed by glycerate dehydrogenase: BSZ04_10000.
9. D-Glycerate <=> 3-Phospho-D-glycerate. Reaction R01514. No gene is listed for this step.
10. From the product of step 7: Glycine <=> Ammonia. Glycine + Tetrahydrofolate + NAD+ <=> 5,10-Methylenetetrahydrofolate + Ammonia + CO2 + NADH + H+ (R01221, EC 1.4.1.27). Catalysed by glycine cleavage system P protein (glycine dehydrogenase): BSZ04_08810; dihydrolipoyl dehydrogenase: BSZ04_10930; glycine cleavage system T protein (aminomethyltransferase): gcvT (BSZ04_08790); glycine cleavage system H protein: BSZ04_08805.

Siroheme biosynthesis, glutamyl-tRNA => siroheme (module M00846, partly present)
1. L-Glutamyl-tRNA(Glu) <=> (S)-4-Amino-5-oxopentanoate. Reaction R04109 (BSZ04_19710), as in step 2 of module M00121.
2. (S)-4-Amino-5-oxopentanoate <=> 5-Aminolevulinate. Reaction R02272 (BSZ04_11120), as in step 3 of module M00121.
3. 5-Aminolevulinate <=> Porphobilinogen. Reaction R00036 (BSZ04_22820), as in step 4 of module M00121.
4. Porphobilinogen <=> Hydroxymethylbilane. Reaction R00084 (BSZ04_23845), as in step 5 of module M00121.
5. Hydroxymethylbilane <=> Uroporphyrinogen III. Reaction R03165 (BSZ04_23840), as in step 6 of module M00121.
6. Uroporphyrinogen III <=> Precorrin 2. 2 S-Adenosyl-L-methionine + Uroporphyrinogen III <=> 2 S-Adenosyl-L-homocysteine + Precorrin 2 (R03194, EC 2.1.1.107). Catalysed by uroporphyrin-III C-methyltransferase: BSZ04_03510, BSZ04_07670, BSZ04_08075, BSZ04_21795; uroporphyrin-III C-methyltransferase: BSZ04_23835.
7. Precorrin 2 <=> Sirohydrochlorin. Precorrin 2 + NAD+ <=> Sirohydrochlorin + NADH + H+ (R03947, EC 1.3.1.76). Catalysed by precorrin-2 dehydrogenase: BSZ04_15985.
8. Sirohydrochlorin <=> Siroheme. Reaction R02864. No gene is listed for this step.

Pantothenate biosynthesis, valine/L-aspartate => pantothenate (module M00119, partly present)
1. L-Valine <=> 3-Methyl-2-oxobutanoic acid. Reaction R01214 (BSZ04_23460), as in step 5 of module M00019.
2. 3-Methyl-2-oxobutanoic acid <=> 2-Dehydropantoate. 5,10-Methylenetetrahydrofolate + 3-Methyl-2-oxobutanoic acid + H2O <=> Tetrahydrofolate + 2-Dehydropantoate (R01226, EC 2.1.2.11). Catalysed by 3-methyl-2-oxobutanoate hydroxymethyltransferase: BSZ04_10975.
3. 2-Dehydropantoate <=> (R)-Pantoate. (R)-Pantoate + NADP+ <=> 2-Dehydropantoate + NADPH + H+ (R02472, EC 1.1.1.169). Catalysed by 2-dehydropantoate 2-reductase: BSZ04_11695.
4. New starting compound: L-Aspartate <=> beta-Alanine. L-Aspartate <=> beta-Alanine + CO2 (R00489, EC 4.1.1.11). Catalysed by aspartate 1-decarboxylase: BSZ04_14010.
5. (R)-Pantoate + beta-Alanine <=> Pantothenate. ATP + (R)-Pantoate + beta-Alanine <=> AMP + Diphosphate + Pantothenate (R02473, EC 6.3.2.1). Catalysed by pantoate--beta-alanine ligase: BSZ04_10970.

Ornithine-ammonia cycle (module M00978, partly present)
1. Ammonia <=> L-Glutamine. ATP + L-Glutamate + Ammonia <=> ADP + Orthophosphate + L-Glutamine (R00253, EC 6.3.1.2). Catalysed by glutamine synthetase: BSZ04_22745.
2. L-Glutamine <=> Carbamoyl phosphate. 2 ATP + L-Glutamine + HCO3- + H2O <=> 2 ADP + Orthophosphate + L-Glutamate + Carbamoyl phosphate (R00575, EC 6.3.5.5). Catalysed by carbamoyl-phosphate synthase large subunit: BSZ04_21130; carbamoyl-phosphate synthase small subunit: BSZ04_21135.
3. Carbamoyl phosphate <=> L-Citrulline. Carbamoyl phosphate + L-Ornithine <=> Orthophosphate + L-Citrulline (R01398, EC 2.1.3.3). Catalysed by ornithine carbamoyltransferase: BSZ04_10130.
4. L-Citrulline <=> N-(L-Arginino)succinate. ATP + L-Citrulline + L-Aspartate <=> AMP + Diphosphate + N-(L-Arginino)succinate (R01954, EC 6.3.4.5). Catalysed by argininosuccinate synthase: BSZ04_09575.
5. N-(L-Arginino)succinate <=> L-Arginine. N-(L-Arginino)succinate <=> Fumarate + L-Arginine (R01086, EC 4.3.2.1). Catalysed by argininosuccinate lyase / amino-acid N-acetyltransferase: BSZ04_09580.
6. L-Arginine <=> CO2 + Ammonia. Reaction R13308. No gene is listed for this step.

Trehalose biosynthesis, D-glucose-1P => trehalose (module M00565, partly present)
1. D-Glucose 1-phosphate <=> ADP-glucose. ATP + D-Glucose 1-phosphate <=> Diphosphate + ADP-glucose (R00948, EC 2.7.7.27). Catalysed by glucose-1-phosphate adenylyltransferase: BSZ04_08685, BSZ04_16665, BSZ04_18090.
2. ADP-glucose <=> Amylose. ADP-glucose + Amylose <=> ADP + Amylose (R02421, EC 2.4.1.21). Catalysed by starch synthase: BSZ04_18085.
3. Amylose <=> Starch (R02110, EC 2.4.1.18). Catalysed by 1,4-alpha-glucan branching enzyme: BSZ04_03385.
4. Starch <=> Maltodextrin. Starch + n H2O <=> (n+1) Maltodextrin (R11261, EC 3.2.1.68). Catalysed by isoamylase: BSZ04_03500.
5. Maltodextrin <=> 1-alpha-D-[(1->4)-alpha-D-Glucosyl](n-1)-alpha-D-glucopyranoside. Reaction R01824. No gene is listed for this step.
6. 1-alpha-D-[(1->4)-alpha-D-Glucosyl](n-1)-alpha-D-glucopyranoside <=> alpha,alpha-Trehalose. Reaction R11256. No gene is listed for this step.

dTDP-L-Rha biosynthesis, Glc-1P => dTDP-L-Rha (module M00793, partly present)
1. D-Glucose 1-phosphate <=> dTDP-glucose. dTTP + D-Glucose 1-phosphate <=> Diphosphate + dTDP-glucose (R02328, EC 2.7.7.24). Catalysed by glucose-1-phosphate thymidylyltransferase: BSZ04_22350.
2. dTDP-glucose <=> dTDP-4-oxo-6-deoxy-D-glucose. dTDP-glucose <=> dTDP-4-oxo-6-deoxy-D-glucose + H2O (R06513, EC 4.2.1.46). Catalysed by dTDP-glucose 4,6-dehydratase: BSZ04_22355.
3. dTDP-4-oxo-6-deoxy-D-glucose <=> dTDP-4-dehydro-beta-L-rhamnose. Reaction R06514. No gene is listed for this step.
4. dTDP-4-dehydro-beta-L-rhamnose <=> dTDP-L-rhamnose. Reaction R02777. No gene is listed for this step.

Further reactions
* 3-Oxo-OPC8-CoA <=> OPC6-CoA. OPC6-CoA + Acetyl-CoA <=> CoA + 3-Oxo-OPC8-CoA (R07891, EC 2.3.1.16). Catalysed by acetyl-CoA acyltransferase: BSZ04_12475, fadA (BSZ04_23155).
* 3-Oxo-OPC6-CoA <=> OPC4-CoA. OPC4-CoA + Acetyl-CoA <=> CoA + 3-Oxo-OPC6-CoA (R07895, EC 2.3.1.16). Catalysed by acetyl-CoA acyltransferase: BSZ04_12475, fadA.
* 3-Oxo-OPC4-CoA <=> (+)-7-Isojasmonic acid CoA. (+)-7-Isojasmonic acid CoA + Acetyl-CoA <=> CoA + 3-Oxo-OPC4-CoA (R07899, EC 2.3.1.16). Catalysed by acetyl-CoA acyltransferase: BSZ04_12475, fadA.
* Acetyl-CoA <=> Acetoacetyl-CoA. 2 Acetyl-CoA <=> CoA + Acetoacetyl-CoA (R00238, EC 2.3.1.16, 2.3.1.9). Catalysed by acetyl-CoA C-acetyltransferase: BSZ04_01155, BSZ04_01700; acetyl-CoA acyltransferase: BSZ04_12475, fadA.
* (S)-3-Hydroxy-3-methylglutaryl-CoA <=> (R)-Mevalonate. (R)-Mevalonate + CoA + 2 NADP+ <=> (S)-3-Hydroxy-3-methylglutaryl-CoA + 2 NADPH + 2 H+ (R02082, EC 1.1.1.34). Catalysed by hydroxymethylglutaryl-CoA reductase (NADPH): BSZ04_08150.
* trans-Anhydromevalonate 5-phosphate <=> Isopentenyl phosphate. trans-Anhydromevalonate 5-phosphate <=> Isopentenyl phosphate + CO2 (R12895, EC 4.1.1.126). Catalysed by flavin prenyltransferase: BSZ04_21690.
* D-Fructose 6-phosphate <=> D-Mannose 6-phosphate. D-Mannose 6-phosphate <=> D-Fructose 6-phosphate (R00772, EC 5.3.1.8). Catalysed by mannose-6-phosphate isomerase: BSZ04_06655, BSZ04_08180.
* D-Mannose 6-phosphate <=> D-Mannose 1-phosphate (R01818, EC 5.4.2.8). Catalysed by phosphomannomutase: BSZ04_07070.
* Anthraniloyl-CoA <=> 2-Methylquinolin-4-ol. Anthraniloyl-CoA + 2 Malonyl-CoA <=> 2-Methylquinolin-4-ol + 3 CO2 + 3 CoA (R12049, EC 2.3.1.-). Catalysed by acyl carrier protein: BSZ04_13220.
* Indoleglycerol phosphate <=> Indole. Indoleglycerol phosphate <=> Indole + D-Glyceraldehyde 3-phosphate (R02340, EC 4.2.1.20). Catalysed by tryptophan synthase alpha chain: BSZ04_17335; tryptophan synthase beta chain: BSZ04_17330.
* L-Methionine <=> S-Adenosyl-L-methionine. Orthophosphate + Diphosphate + S-Adenosyl-L-methionine <=> ATP + L-Methionine + H2O (R00177, EC 2.5.1.6). Catalysed by S-adenosylmethionine synthetase: BSZ04_10450.
* Prephenate <=> L-Arogenate. Oxaloacetate + L-Arogenate <=> L-Aspartate + Prephenate (R01731, EC 2.6.1.57). Catalysed by aromatic-amino-acid transaminase: BSZ04_17000.
* L-Arogenate <=> L-Phenylalanine. L-Arogenate <=> L-Phenylalanine + H2O + CO2 (R00691, EC 4.2.1.51, 4.2.1.91). Catalysed by cyclohexadienyl dehydratase: BSZ04_23435; chorismate mutase / prephenate dehydratase: BSZ04_20735.
* L-Lysine <=> Cadaverine. L-Lysine <=> Cadaverine + CO2 (R00462, EC 4.1.1.18). Catalysed by lysine decarboxylase: BSZ04_24370.
* L-Glutamate + L-Cysteine => gamma-L-Glutamyl-L-cysteine. ATP + L-Glutamate + L-Cysteine <=> ADP + Orthophosphate + gamma-L-Glutamyl-L-cysteine (R00894, EC 6.3.2.2). Catalysed by glutamate---cysteine ligase: BSZ04_10820.
* trans,trans-Farnesyl diphosphate <=> di-trans,poly-cis-Undecaprenyl diphosphate. trans,trans-Farnesyl diphosphate + 8 Isopentenyl diphosphate <=> di-trans,poly-cis-Undecaprenyl diphosphate + 8 Diphosphate (R06447, EC 2.5.1.31). Catalysed by undecaprenyl diphosphate synthase: BSZ04_11940.
* trans,trans-Farnesyl diphosphate <=> all-trans-Octaprenyl diphosphate. trans,trans-Farnesyl diphosphate + 5 Isopentenyl diphosphate <=> all-trans-Octaprenyl diphosphate + 5 Diphosphate (R09248, EC 2.5.1.90). Catalysed by octaprenyl-diphosphate synthase: BSZ04_21640.
* Acyl-carrier protein + Malonyl-CoA <=> Malonyl-[acyl-carrier protein]. Malonyl-CoA + Acyl-carrier protein <=> CoA + Malonyl-[acyl-carrier protein] (R01626, EC 2.3.1.39). Catalysed by [acyl-carrier-protein] S-malonyltransferase: BSZ04_13210.
* Acetyl-CoA <=> Malonyl-CoA. ATP + Acetyl-CoA + HCO3- <=> ADP + Orthophosphate + Malonyl-CoA (R00742, EC 6.4.1.2). Catalysed by acetyl-CoA carboxylase, biotin carboxylase subunit: BSZ04_08950; acetyl-CoA carboxylase carboxyl transferase subunit alpha: BSZ04_12000; acetyl-CoA carboxylase carboxyl transferase subunit beta: BSZ04_12580; acetyl-CoA carboxylase biotin carboxyl carrier protein: BSZ04_08955.
* Acetate <=> Acetyl-CoA. ATP + Acetate + CoA <=> AMP + Diphosphate + Acetyl-CoA (R00235, EC 6.2.1.1). Catalysed by acetyl-CoA synthetase: BSZ04_08965.
* Propanoyl-CoA + Acetyl-CoA <=> 2-Methylacetoacetyl-CoA. Propanoyl-CoA + Acetyl-CoA <=> CoA + 2-Methylacetoacetyl-CoA (R00927, EC 2.3.1.16). Catalysed by acetyl-CoA acyltransferase: BSZ04_12475, fadA.
* cis-beta-D-Glucosyl-2-hydroxycinnamate <=> cis-2-Hydroxycinnamate. cis-beta-D-Glucosyl-2-hydroxycinnamate + H2O <=> cis-2-Hydroxycinnamate + D-Glucose (R04998, EC 3.2.1.21). Catalysed by beta-glucosidase: BSZ04_04580; beta-glucosidase: BSZ04_04505.
* Acetaldehyde <=> Acetate. Acetaldehyde + NADP+ + H2O <=> Acetate + NADPH + H+ (R00711, EC 1.2.1.-). Catalysed by aldehyde dehydrogenase: BSZ04_15465.
* Malonyl-CoA <=> Dodecanoyl-[acyl-carrier protein]. Malonyl-CoA + Acetyl-CoA <=> Dodecanoyl-[acyl-carrier protein] (R11671). Catalysed by 3-oxoacyl-[acyl-carrier protein] reductase: fabG (BSZ04_01125), BSZ04_06310, fabG (BSZ04_13215); [acyl-carrier-protein] S-malonyltransferase: BSZ04_13210.
* L-Aspartate <=> Oxaloacetate. L-Aspartate + 2-Oxoglutarate <=> Oxaloacetate + L-Glutamate (R00355, EC 2.6.1.1). Catalysed by aspartate aminotransferase: BSZ04_08280.
* Oxaloacetate <=> Phosphoenolpyruvate. ATP + Oxaloacetate <=> ADP + Phosphoenolpyruvate + CO2 (R00341, EC 4.1.1.49). Catalysed by phosphoenolpyruvate carboxykinase (ATP): BSZ04_22700.
* Pyruvate <=> Phosphoenolpyruvate. ATP + Pyruvate + H2O <=> AMP + Phosphoenolpyruvate + Orthophosphate (R00199, EC 2.7.9.2). Catalysed by pyruvate, water dikinase: BSZ04_06130.
* Pyruvate <=> Phosphoenolpyruvate. ATP + Pyruvate <=> ADP + Phosphoenolpyruvate (R00200, EC 2.7.1.40). Catalysed by pyruvate kinase: BSZ04_13280, BSZ04_21500.
* Pyruvate <=> Acetyl-CoA. Pyruvate + CoA + NAD+ <=> Acetyl-CoA + CO2 + NADH + H+ (R00209, EC 1.2.1.104). Catalysed by pyruvate dehydrogenase E1 component: BSZ04_10920; dihydrolipoyl dehydrogenase: BSZ04_10930; pyruvate dehydrogenase E2 component (dihydrolipoyllysine-residue acetyltransferase): aceF (BSZ04_10925).
* 4-Coumarate <=> 4-Hydroxystyrene. 4-Coumarate <=> 4-Hydroxystyrene + CO2 (R02952, EC 4.1.1.102). Catalysed by flavin prenyltransferase: BSZ04_21690.
* Sinapyl alcohol <=> Syringyl lignin (R03919, EC 1.11.1.21). Catalysed by catalase-peroxidase: BSZ04_17655.
* L-Tyrosine <=> 3-(4-Hydroxyphenyl)pyruvate. L-Tyrosine + 2-Oxoglutarate <=> 3-(4-Hydroxyphenyl)pyruvate + L-Glutamate (R00734, EC 2.6.1.1, 2.6.1.57, 2.6.1.9). Catalysed by aspartate aminotransferase: BSZ04_08280; histidinol-phosphate aminotransferase: BSZ04_13540; aromatic-amino-acid transaminase: BSZ04_17000.
* Coniferyl alcohol <=> Guaiacyl lignin (R02596, EC 1.11.1.21). Catalysed by catalase-peroxidase: BSZ04_17655.
* 4-Coumaryl alcohol <=> p-Hydroxyphenyl lignin (R04007, EC 1.11.1.21). Catalysed by catalase-peroxidase: BSZ04_17655.
* Dimethylallyl diphosphate <=> tRNA containing 6-isopentenyladenosine. Dimethylallyl diphosphate + tRNA adenine <=> Diphosphate + tRNA containing 6-isopentenyladenosine (R01122, EC 2.5.1.75). Catalysed by tRNA dimethylallyltransferase: BSZ04_09300.
* Dimethylallyl diphosphate <=> 1-Hydroxy-2-methyl-2-butenyl 4-diphosphate. Dimethylallyl diphosphate + 2 Oxidized ferredoxin + H2O <=> 1-Hydroxy-2-methyl-2-butenyl 4-diphosphate + 2 Reduced ferredoxin + 2 H+ (R08210, EC 1.17.7.4). Catalysed by 4-hydroxy-3-methylbut-2-en-1-yl diphosphate reductase: BSZ04_20820.
* Menaquinone <=> Menaquinol. Menaquinone + H+ + NADH <=> Menaquinol + NAD+ (R02964, EC 1.6.5.2). Catalysed by NAD(P)H dehydrogenase (quinone): BSZ04_00120; NAD(P)H dehydrogenase (quinone): BSZ04_03985, BSZ04_12115; NAD(P)H dehydrogenase (quinone): BSZ04_15305.
* Phylloquinol <=> Phylloquinone. Phylloquinone + NADH + H+ <=> Phylloquinol + NAD+ (R03816, EC 1.6.5.2). Catalysed by NAD(P)H dehydrogenase (quinone): BSZ04_00120; NAD(P)H dehydrogenase (quinone): BSZ04_03985, BSZ04_12115; NAD(P)H dehydrogenase (quinone): BSZ04_15305.
* L-Valine <=> 3-Methyl-2-oxobutanoic acid. L-Valine + Pyruvate <=> 3-Methyl-2-oxobutanoic acid + L-Alanine (R01215, EC 2.6.1.66). Catalysed by valine--pyruvate aminotransferase: BSZ04_23285; alanine-synthesizing transaminase: BSZ04_18590.
* 2-Oxoglutarate <=> Succinyl-CoA. 2-Oxoglutarate + CoA + NAD+ <=> Succinyl-CoA + CO2 + NADH + H+ (R08549, EC 1.2.1.105). Catalysed by 2-oxoglutarate dehydrogenase E1 component: BSZ04_19160; dihydrolipoyl dehydrogenase: BSZ04_10930; 2-oxoglutarate dehydrogenase E2 component (dihydrolipoamide succinyltransferase): BSZ04_19155.
* L-Glutamate <=> 2-Oxoglutarate. 2 L-Glutamate + NADP+ <=> L-Glutamine + 2-Oxoglutarate + NADPH + H+ (R00114, EC 1.4.1.13). Catalysed by glutamate synthase (NADPH) large chain: BSZ04_21065, BSZ04_21075; glutamate synthase (NADPH) small chain: BSZ04_13815, gltD (BSZ04_21070), BSZ04_21080.
* L-Glutamate <=> L-Glutamyl 5-phosphate. ATP + L-Glutamate <=> ADP + L-Glutamyl 5-phosphate (R00239, EC 2.7.2.11). Catalysed by glutamate 5-kinase: BSZ04_20130.
* L-Glutamate <=> N-Acetyl-L-glutamate. Acetyl-CoA + L-Glutamate <=> CoA + N-Acetyl-L-glutamate (R00259, EC 2.3.1.1). Catalysed by argininosuccinate lyase / amino-acid N-acetyltransferase: BSZ04_09580; amino-acid N-acetyltransferase: BSZ04_11660; N-acetylglutamate synthase: BSZ04_17510.
* N-Acetyl-L-glutamate <=> N-Acetyl-L-glutamate 5-phosphate. ATP + N-Acetyl-L-glutamate <=> ADP + N-Acetyl-L-glutamate 5-phosphate (R02649, EC 2.7.2.8). Catalysed by acetylglutamate kinase: BSZ04_09570.
* L-Glutamate + L-Aspartate 4-semialdehyde <=> 2-Oxoglutarate + L-2,4-Diaminobutanoate (R06977, EC 2.6.1.76). Catalysed by diaminobutyrate-2-oxoglutarate transaminase: BSZ04_15275, BSZ04_17210.
* Uroporphyrinogen I <=> Coproporphyrinogen I. Uroporphyrinogen I <=> Coproporphyrinogen I + 4 CO2 (R04972, EC 4.1.1.37). Catalysed by uroporphyrinogen decarboxylase: BSZ04_24300.
* Heme <=> Heme O. Heme + H2O + trans,trans-Farnesyl diphosphate <=> Heme O + Diphosphate (R07411, EC 2.5.1.141). Catalysed by heme o synthase: BSZ04_07115.
* Heme O <=> Heme A. Heme O + H2O + 2 Acceptor <=> Heme A + 2 Reduced acceptor (R07412, EC 1.17.99.9). Catalysed by heme a synthase: BSZ04_07110.
* Heme <=> Biliverdin-IX-delta. Heme + 3 Reduced acceptor + 3 Oxygen <=> Biliverdin-IX-delta + CO + Fe2+ + 3 Acceptor + 3 H2O (R11816, EC 1.14.99.58). Catalysed by heme oxygenase (biliverdin-IX-beta and delta-forming): BSZ04_06935.
* 3-Phospho-D-glycerate <=> 3-Phospho-D-glyceroyl phosphate. ATP + 3-Phospho-D-glycerate <=> ADP + 3-Phospho-D-glyceroyl phosphate (R01512, EC 2.7.2.3). Catalysed by phosphoglycerate kinase: BSZ04_10470.
* 3-Phospho-D-glycerate <=> 3-Phosphonooxypyruvate. 3-Phospho-D-glycerate + NAD+ <=> 3-Phosphonooxypyruvate + NADH + H+ (R01513, EC 1.1.1.95). Catalysed by D-3-phosphoglycerate dehydrogenase / 2-oxoglutarate reductase: BSZ04_10505.
* L-Serine <=> Pyruvate. L-Serine <=> Pyruvate + Ammonia (R00220, EC 4.3.1.17, 4.3.1.19). Catalysed by L-serine dehydratase: BSZ04_02920, BSZ04_14585; threonine dehydratase: BSZ04_23450.
* L-Serine <=> O-Phospho-L-serine. O-Phospho-L-serine + H2O <=> L-Serine + Orthophosphate (R00582, EC 3.1.3.3). Catalysed by phosphoserine phosphatase: BSZ04_11350.
* O-Phospho-L-serine <=> 3-Phosphonooxypyruvate. O-Phospho-L-serine + 2-Oxoglutarate <=> 3-Phosphonooxypyruvate + L-Glutamate (R04173, EC 2.6.1.52). Catalysed by phosphoserine aminotransferase: BSZ04_14055.
* L-Cystathionine <=> L-Homocysteine. L-Cystathionine + H2O <=> L-Homocysteine + Ammonia + Pyruvate (R01286, EC 4.4.1.13). Catalysed by cysteine-S-conjugate beta-lyase: BSZ04_13735.
* L-Homocysteine <=> L-Methionine. 5-Methyltetrahydrofolate + L-Homocysteine <=> Tetrahydrofolate + L-Methionine (R00946, EC 2.1.1.13). Catalysed by 5-methyltetrahydrofolate--homocysteine methyltransferase: BSZ04_09810.
* 2-(2'-Methylthio)ethylmalic acid <=> 3-(2'-Methylthio)ethylmalic acid (R08620, EC 4.2.1.170). Catalysed by 3-isopropylmalate/(R)-2-methylmalate dehydratase large subunit: BSZ04_21560.
* 2-Oxo-5-methylthiopentanoic acid <=> Homomethionine. 2-Oxo-5-methylthiopentanoic acid + L-Amino acid <=> Homomethionine + 2-Oxo acid (R08622, EC 2.6.1.-). Catalysed by branched-chain amino acid aminotransferase: BSZ04_23460.
* L-Homocysteine <=> L-Methionine. 5-Methyltetrahydropteroyltri-L-glutamate + L-Homocysteine <=> Tetrahydropteroyltri-L-glutamate + L-Methionine (R04405, EC 2.1.1.14). Catalysed by 5-methyltetrahydropteroyltriglutamate--homocysteine methyltransferase: BSZ04_17380, BSZ04_17520.
* D-Glycerate <=> 2-Phospho-D-glycerate. D-Glycerate + ATP <=> 2-Phospho-D-glycerate + ADP (R08572, EC 2.7.1.165). Catalysed by glycerate 2-kinase: BSZ04_04920.
* 2-Phospho-D-glycerate <=> Phosphoenolpyruvate. 2-Phospho-D-glycerate <=> Phosphoenolpyruvate + H2O (R00658, EC 4.2.1.11). Catalysed by enolase 1/2/3: BSZ04_10660.
* 2-Phospho-D-glycerate <=> 3-Phospho-D-glycerate (R01518, EC 5.4.2.11, 5.4.2.12). Catalysed by 2,3-bisphosphoglycerate-dependent phosphoglycerate mutase: BSZ04_04655; 2,3-bisphosphoglycerate-independent phosphoglycerate mutase: BSZ04_09180.
* Ammonia <=> L-Glutamine. L-Glutamine + H2O <=> L-Glutamate + Ammonia (R00256, EC 3.5.1.2, 6.3.5.5). Catalysed by glutaminase: BSZ04_10365; carbamoyl-phosphate synthase large subunit: BSZ04_21130; carbamoyl-phosphate synthase small subunit: BSZ04_21135.
* L-Proline <=> (S)-1-Pyrroline-5-carboxylate. L-Proline + NAD+ <=> (S)-1-Pyrroline-5-carboxylate + NADH + H+ (R01248, EC 1.5.1.2). Catalysed by pyrroline-5-carboxylate reductase: BSZ04_10395.
* L-Proline <=> (S)-1-Pyrroline-5-carboxylate. L-Proline + NADP+ <=> (S)-1-Pyrroline-5-carboxylate + NADPH + H+ (R01251, EC 1.5.1.2). Catalysed by pyrroline-5-carboxylate reductase: BSZ04_10395.
* L-Proline <=> (S)-1-Pyrroline-5-carboxylate. L-Proline + Quinone <=> (S)-1-Pyrroline-5-carboxylate + Hydroquinone (R01253, EC 1.5.5.2). Catalysed by RHH-type transcriptional regulator, proline utilization regulon repressor / proline dehydrogenase / delta 1-pyrroline-5-carboxylate dehydrogenase: BSZ04_04605.
* ATP + Glycerol <=> ADP + sn-Glycerol 3-phosphate (R00847, EC 2.7.1.30). Catalysed by glycerol kinase: BSZ04_11570.
* CDP-diacylglycerol <=> Phosphatidylserine. CDP-diacylglycerol + L-Serine <=> CMP + Phosphatidylserine (R01800, EC 2.7.8.8). Catalysed by CDP-diacylglycerol---serine O-phosphatidyltransferase: pssA (BSZ04_24190).
